Beta-alanine metabolism in Staphylococcus aureus subsp aureus COL
Subsystem of AGORA2 Staphylococcus aureus subsp aureus COL, a genome-scale metabolic model of Staphylococcus aureus subsp aureus COL, version 2.01. It holds 4 reactions and 3 genes.

1. Aminobutyraldehyde Dehydrogenase, EC 1.2.1.-, 1.2.1.19, 1.2.1.3
   4-Aminobutanal + H2O + NAD+ -> 4-Aminobutanoate + 2 H+ + NADH  (cytosol)
   Genes: SACOL_RS10370 or SACOL_RS11060

2. 4-Aminobutyraldehyde:nad[c]+ oxidoreductase, EC 1.2.1.3
   4-Aminobutanal + H2O + NADP+ <-> 4-Aminobutanoate + 2 H+ + NADPH  (cytosol)
   Genes: SACOL_RS10370 or SACOL_RS11060

3. Aspartate 1-Decarboxylase, EC 4.1.1.11, 4.1.1.15
   L-aspartate + H+ -> beta-alanine + CO2  (cytosol)
   Genes: 93062.4.1923.peg

4. Beta-Aminopropion Aldehyde:NAD+ Oxidoreductase
   beta-Aminopropion aldehyde + H2O + NAD+ -> beta-alanine + 2 H+ + NADH  (cytosol)
   Genes: SACOL_RS11060 or SACOL_RS10370

Genes: SACOL_RS10370, SACOL_RS11060, 93062.4.1923.peg